One subsystem of iLB1027_lipid (pwendering/respiration_modelling), a genome-scale metabolic model of an organism or community that the file does not name: 298 reactions and 17 genes (part 3 of 5).

- UDP-alpha-D-galactose + 1,2-Diacyl-sn-glycerol(18:1(9Z)/16:3(6Z,9Z,12Z)) → H+ + UDP + 1,2-Diacyl-3-O-galactosyl-sn-glycerol(18:1(9Z)/16:3(6Z,9Z,12Z)) in the chloroplast. Monogalactosyldiacylglycerol synthase(18:1(9Z)/16:3(6Z,9Z,12Z)) (EC 2.4.1.46), encoded by (304454) or (301435) or (309038). Based on homology. 309038 localization is not definitive.
- 1,2-Diacyl-3-O-galactosyl-sn-glycerol(16:1(9Z)/16:1(9Z)) + 1,2-Diacyl-3-O-galactosyl-sn-glycerol(18:1(9Z)/16:3(6Z,9Z,12Z)) → Digalactosyl-diacylglycerol(16:1(9Z)/16:1(9Z)) + 1,2-Diacyl-sn-glycerol(18:1(9Z)/16:3(6Z,9Z,12Z)) in the chloroplast. Galactolipid galactosyltransferase(16:1(9Z)/16:1(9Z)) (EC 2.4.1.184), encoded by 312047. Based on homology. Restricted to values observed in literature (doi: 10.1111/pre.12015), (Journal of General Microbiology (1993), 139, 465-472), (DOI: 10.1016/S0031-9422(00)83880-7), (DOI: 10.1016/S0031-9422(97)01080-7) and http://dx.doi.org/10.1104/pp.114. 312047 assessed to be periplastic targeted (between ER and Plastid).
- 1,2-Diacyl-3-O-galactosyl-sn-glycerol(18:1(9Z)/16:1(9Z)) + 1,2-Diacyl-3-O-galactosyl-sn-glycerol(18:1(9Z)/16:3(6Z,9Z,12Z)) → Digalactosyl-diacylglycerol(18:1(9Z)/16:1(9Z)) + 1,2-Diacyl-sn-glycerol(18:1(9Z)/16:3(6Z,9Z,12Z)) in the chloroplast. Galactolipid galactosyltransferase(18:1(9Z)/16:1(9Z)) (EC 2.4.1.184), encoded by 312047. Based on homology. Restricted to values observed in literature (doi: 10.1111/pre.12015), (Journal of General Microbiology (1993), 139, 465-472), (DOI: 10.1016/S0031-9422(00)83880-7), (DOI: 10.1016/S0031-9422(97)01080-7) and http://dx.doi.org/10.1104/pp.114. 312047 assessed to be periplastic targeted (between ER and Plastid).
- 1,2-Diacyl-3-O-galactosyl-sn-glycerol(20:5(5Z,8Z,11Z,14Z,17Z)/16:0) + 1,2-Diacyl-3-O-galactosyl-sn-glycerol(18:1(9Z)/16:3(6Z,9Z,12Z)) → Digalactosyl-diacylglycerol(20:5(5Z,8Z,11Z,14Z,17Z)/16:0) + 1,2-Diacyl-sn-glycerol(18:1(9Z)/16:3(6Z,9Z,12Z)) in the chloroplast. Galactolipid galactosyltransferase(20:5(5Z,8Z,11Z,14Z,17Z)/16:0) (EC 2.4.1.184), encoded by 312047. Based on homology. Restricted to values observed in literature (doi: 10.1111/pre.12015), (Journal of General Microbiology (1993), 139, 465-472), (DOI: 10.1016/S0031-9422(00)83880-7), (DOI: 10.1016/S0031-9422(97)01080-7) and http://dx.doi.org/10.1104/pp.114. 312047 assessed to be periplastic targeted (between ER and Plastid).
- 1,2-Diacyl-3-O-galactosyl-sn-glycerol(20:5(5Z,8Z,11Z,14Z,17Z)/16:1(9Z)) + 1,2-Diacyl-3-O-galactosyl-sn-glycerol(18:1(9Z)/16:3(6Z,9Z,12Z)) → Digalactosyl-diacylglycerol(20:5(5Z,8Z,11Z,14Z,17Z)/16:1(9Z)) + 1,2-Diacyl-sn-glycerol(18:1(9Z)/16:3(6Z,9Z,12Z)) in the chloroplast. Galactolipid galactosyltransferase(20:5(5Z,8Z,11Z,14Z,17Z)/16:1(9Z)) (EC 2.4.1.184), encoded by 312047. Based on homology. Restricted to values observed in literature (doi: 10.1111/pre.12015), (Journal of General Microbiology (1993), 139, 465-472), (DOI: 10.1016/S0031-9422(00)83880-7), (DOI: 10.1016/S0031-9422(97)01080-7) and http://dx.doi.org/10.1104/pp.114. 312047 assessed to be periplastic targeted (between ER and Plastid).
- 1,2-Diacyl-3-O-galactosyl-sn-glycerol(18:1(9Z)/16:2(9Z,12Z)) + 1,2-Diacyl-3-O-galactosyl-sn-glycerol(18:1(9Z)/16:3(6Z,9Z,12Z)) → Digalactosyl-diacylglycerol(18:1(9Z)/16:2(9Z,12Z)) + 1,2-Diacyl-sn-glycerol(18:1(9Z)/16:3(6Z,9Z,12Z)) in the chloroplast. Galactolipid galactosyltransferase(18:1(9Z)/16:2(9Z,12Z)) (EC 2.4.1.184), encoded by 312047. Based on homology. Restricted to values observed in literature (doi: 10.1111/pre.12015), (Journal of General Microbiology (1993), 139, 465-472), (DOI: 10.1016/S0031-9422(00)83880-7), (DOI: 10.1016/S0031-9422(97)01080-7) and http://dx.doi.org/10.1104/pp.114. 312047 assessed to be periplastic targeted (between ER and Plastid).
- 1,2-Diacyl-3-O-galactosyl-sn-glycerol(20:5(5Z,8Z,11Z,14Z,17Z)/16:2(9Z,12Z)) + 1,2-Diacyl-3-O-galactosyl-sn-glycerol(18:1(9Z)/16:3(6Z,9Z,12Z)) → Digalactosyl-diacylglycerol(20:5(5Z,8Z,11Z,14Z,17Z)/16:2(9Z,12Z)) + 1,2-Diacyl-sn-glycerol(18:1(9Z)/16:3(6Z,9Z,12Z)) in the chloroplast. Galactolipid galactosyltransferase(20:5(5Z,8Z,11Z,14Z,17Z)/16:2(9Z,12Z)) (EC 2.4.1.184), encoded by 312047. Based on homology. Restricted to values observed in literature (doi: 10.1111/pre.12015), (Journal of General Microbiology (1993), 139, 465-472), (DOI: 10.1016/S0031-9422(00)83880-7), (DOI: 10.1016/S0031-9422(97)01080-7) and http://dx.doi.org/10.1104/pp.114. 312047 assessed to be periplastic targeted (between ER and Plastid).
- 1,2-Diacyl-3-O-galactosyl-sn-glycerol(16:1(9Z)/16:0) + 1,2-Diacyl-3-O-galactosyl-sn-glycerol(18:1(9Z)/16:3(6Z,9Z,12Z)) → 1,2-Diacyl-sn-glycerol(16:1(9Z)/16:0) + Digalactosyl-diacylglycerol(18:1(9Z)/16:3(6Z,9Z,12Z)) in the chloroplast. Galactolipid galactosyltransferase(18:1(9Z)/16:3(6Z,9Z,12Z)) (EC 2.4.1.184), encoded by 312047. Based on homology. Restricted to values observed in literature (doi: 10.1111/pre.12015), (Journal of General Microbiology (1993), 139, 465-472), (DOI: 10.1016/S0031-9422(00)83880-7), (DOI: 10.1016/S0031-9422(97)01080-7) and http://dx.doi.org/10.1104/pp.114. 312047 assessed to be periplastic targeted (between ER and Plastid).
- 1,2-Diacyl-3-O-galactosyl-sn-glycerol(16:1(9Z)/16:1(9Z)) + 1,2-Diacyl-3-O-galactosyl-sn-glycerol(18:1(9Z)/16:3(6Z,9Z,12Z)) → 1,2-Diacyl-sn-glycerol(16:1(9Z)/16:1(9Z)) + Digalactosyl-diacylglycerol(18:1(9Z)/16:3(6Z,9Z,12Z)) in the chloroplast. Galactolipid galactosyltransferase(18:1(9Z)/16:3(6Z,9Z,12Z)) (EC 2.4.1.184), encoded by 312047. Based on homology. Restricted to values observed in literature (doi: 10.1111/pre.12015), (Journal of General Microbiology (1993), 139, 465-472), (DOI: 10.1016/S0031-9422(00)83880-7), (DOI: 10.1016/S0031-9422(97)01080-7) and http://dx.doi.org/10.1104/pp.114. 312047 assessed to be periplastic targeted (between ER and Plastid).
- 1,2-Diacyl-3-O-galactosyl-sn-glycerol(18:1(9Z)/16:1(9Z)) + 1,2-Diacyl-3-O-galactosyl-sn-glycerol(18:1(9Z)/16:3(6Z,9Z,12Z)) → 1,2-Diacyl-sn-glycerol(18:1(9Z)/16:1(9Z)) + Digalactosyl-diacylglycerol(18:1(9Z)/16:3(6Z,9Z,12Z)) in the chloroplast. Galactolipid galactosyltransferase(18:1(9Z)/16:3(6Z,9Z,12Z)) (EC 2.4.1.184), encoded by 312047. Based on homology. Restricted to values observed in literature (doi: 10.1111/pre.12015), (Journal of General Microbiology (1993), 139, 465-472), (DOI: 10.1016/S0031-9422(00)83880-7), (DOI: 10.1016/S0031-9422(97)01080-7) and http://dx.doi.org/10.1104/pp.114. 312047 assessed to be periplastic targeted (between ER and Plastid).
- 1,2-Diacyl-3-O-galactosyl-sn-glycerol(20:5(5Z,8Z,11Z,14Z,17Z)/16:0) + 1,2-Diacyl-3-O-galactosyl-sn-glycerol(18:1(9Z)/16:3(6Z,9Z,12Z)) → 1,2-Diacyl-sn-glycerol(20:5(5Z,8Z,11Z,14Z,17Z)/16:0) + Digalactosyl-diacylglycerol(18:1(9Z)/16:3(6Z,9Z,12Z)) in the chloroplast. Galactolipid galactosyltransferase(18:1(9Z)/16:3(6Z,9Z,12Z)) (EC 2.4.1.184), encoded by 312047. Based on homology. Restricted to values observed in literature (doi: 10.1111/pre.12015), (Journal of General Microbiology (1993), 139, 465-472), (DOI: 10.1016/S0031-9422(00)83880-7), (DOI: 10.1016/S0031-9422(97)01080-7) and http://dx.doi.org/10.1104/pp.114. 312047 assessed to be periplastic targeted (between ER and Plastid).
- UDP-alpha-D-galactose + 1,2-Diacyl-sn-glycerol(20:5(5Z,8Z,11Z,14Z,17Z)/16:0) → H+ + UDP + 1,2-Diacyl-3-O-galactosyl-sn-glycerol(20:5(5Z,8Z,11Z,14Z,17Z)/16:0) in the chloroplast. Monogalactosyldiacylglycerol synthase(20:5(5Z,8Z,11Z,14Z,17Z)/16:0) (EC 2.4.1.46), encoded by (304454) or (301435) or (309038). Based on homology. 309038 localization is not definitive.
- UDP-alpha-D-galactose + 1,2-Diacyl-3-O-galactosyl-sn-glycerol(20:5(5Z,8Z,11Z,14Z,17Z)/16:0) → H+ + UDP + Digalactosyl-diacylglycerol(20:5(5Z,8Z,11Z,14Z,17Z)/16:0) in the chloroplast. UDP-galactose-dependent DGDG synthase(20:5(5Z,8Z,11Z,14Z,17Z)/16:0) (EC 2.4.1.241), encoded by 303718. Based on homology. Restricted to values observed in literature (doi: 10.1111/pre.12015), (Journal of General Microbiology (1993), 139, 465-472), (DOI: 10.1016/S0031-9422(00)83880-7), (DOI: 10.1016/S0031-9422(97)01080-7) and http://dx.doi.org/10.1104/pp.114. 303718 may be periplastic targeted (between ER and Plastid).
- 1,2-Diacyl-3-O-galactosyl-sn-glycerol(16:1(9Z)/16:0) + 1,2-Diacyl-3-O-galactosyl-sn-glycerol(20:5(5Z,8Z,11Z,14Z,17Z)/16:0) → 1,2-Diacyl-sn-glycerol(20:5(5Z,8Z,11Z,14Z,17Z)/16:0) + Digalactosyl-diacylglycerol(16:1(9Z)/16:0) in the chloroplast. Galactolipid galactosyltransferase(16:1(9Z)/16:0) (EC 2.4.1.184), encoded by 312047. Based on homology. Restricted to values observed in literature (doi: 10.1111/pre.12015), (Journal of General Microbiology (1993), 139, 465-472), (DOI: 10.1016/S0031-9422(00)83880-7), (DOI: 10.1016/S0031-9422(97)01080-7) and http://dx.doi.org/10.1104/pp.114. 312047 assessed to be periplastic targeted (between ER and Plastid).
- 1,2-Diacyl-3-O-galactosyl-sn-glycerol(16:1(9Z)/16:1(9Z)) + 1,2-Diacyl-3-O-galactosyl-sn-glycerol(20:5(5Z,8Z,11Z,14Z,17Z)/16:0) → 1,2-Diacyl-sn-glycerol(20:5(5Z,8Z,11Z,14Z,17Z)/16:0) + Digalactosyl-diacylglycerol(16:1(9Z)/16:1(9Z)) in the chloroplast. Galactolipid galactosyltransferase(16:1(9Z)/16:1(9Z)) (EC 2.4.1.184), encoded by 312047. Based on homology. Restricted to values observed in literature (doi: 10.1111/pre.12015), (Journal of General Microbiology (1993), 139, 465-472), (DOI: 10.1016/S0031-9422(00)83880-7), (DOI: 10.1016/S0031-9422(97)01080-7) and http://dx.doi.org/10.1104/pp.114. 312047 assessed to be periplastic targeted (between ER and Plastid).
- 1,2-Diacyl-3-O-galactosyl-sn-glycerol(18:1(9Z)/16:1(9Z)) + 1,2-Diacyl-3-O-galactosyl-sn-glycerol(20:5(5Z,8Z,11Z,14Z,17Z)/16:0) → 1,2-Diacyl-sn-glycerol(20:5(5Z,8Z,11Z,14Z,17Z)/16:0) + Digalactosyl-diacylglycerol(18:1(9Z)/16:1(9Z)) in the chloroplast. Galactolipid galactosyltransferase(18:1(9Z)/16:1(9Z)) (EC 2.4.1.184), encoded by 312047. Based on homology. Restricted to values observed in literature (doi: 10.1111/pre.12015), (Journal of General Microbiology (1993), 139, 465-472), (DOI: 10.1016/S0031-9422(00)83880-7), (DOI: 10.1016/S0031-9422(97)01080-7) and http://dx.doi.org/10.1104/pp.114. 312047 assessed to be periplastic targeted (between ER and Plastid).
- 1,2-Diacyl-3-O-galactosyl-sn-glycerol(16:1(9Z)/16:0) + 1,2-Diacyl-3-O-galactosyl-sn-glycerol(20:5(5Z,8Z,11Z,14Z,17Z)/16:0) → 1,2-Diacyl-sn-glycerol(16:1(9Z)/16:0) + Digalactosyl-diacylglycerol(20:5(5Z,8Z,11Z,14Z,17Z)/16:0) in the chloroplast. Galactolipid galactosyltransferase(20:5(5Z,8Z,11Z,14Z,17Z)/16:0) (EC 2.4.1.184), encoded by 312047. Based on homology. Restricted to values observed in literature (doi: 10.1111/pre.12015), (Journal of General Microbiology (1993), 139, 465-472), (DOI: 10.1016/S0031-9422(00)83880-7), (DOI: 10.1016/S0031-9422(97)01080-7) and http://dx.doi.org/10.1104/pp.114. 312047 assessed to be periplastic targeted (between ER and Plastid).
- 1,2-Diacyl-3-O-galactosyl-sn-glycerol(16:1(9Z)/16:1(9Z)) + 1,2-Diacyl-3-O-galactosyl-sn-glycerol(20:5(5Z,8Z,11Z,14Z,17Z)/16:0) → 1,2-Diacyl-sn-glycerol(16:1(9Z)/16:1(9Z)) + Digalactosyl-diacylglycerol(20:5(5Z,8Z,11Z,14Z,17Z)/16:0) in the chloroplast. Galactolipid galactosyltransferase(20:5(5Z,8Z,11Z,14Z,17Z)/16:0) (EC 2.4.1.184), encoded by 312047. Based on homology. Restricted to values observed in literature (doi: 10.1111/pre.12015), (Journal of General Microbiology (1993), 139, 465-472), (DOI: 10.1016/S0031-9422(00)83880-7), (DOI: 10.1016/S0031-9422(97)01080-7) and http://dx.doi.org/10.1104/pp.114. 312047 assessed to be periplastic targeted (between ER and Plastid).
- 1,2-Diacyl-3-O-galactosyl-sn-glycerol(18:1(9Z)/16:1(9Z)) + 1,2-Diacyl-3-O-galactosyl-sn-glycerol(20:5(5Z,8Z,11Z,14Z,17Z)/16:0) → 1,2-Diacyl-sn-glycerol(18:1(9Z)/16:1(9Z)) + Digalactosyl-diacylglycerol(20:5(5Z,8Z,11Z,14Z,17Z)/16:0) in the chloroplast. Galactolipid galactosyltransferase(20:5(5Z,8Z,11Z,14Z,17Z)/16:0) (EC 2.4.1.184), encoded by 312047. Based on homology. Restricted to values observed in literature (doi: 10.1111/pre.12015), (Journal of General Microbiology (1993), 139, 465-472), (DOI: 10.1016/S0031-9422(00)83880-7), (DOI: 10.1016/S0031-9422(97)01080-7) and http://dx.doi.org/10.1104/pp.114. 312047 assessed to be periplastic targeted (between ER and Plastid).
- 2 1,2-Diacyl-3-O-galactosyl-sn-glycerol(20:5(5Z,8Z,11Z,14Z,17Z)/16:0) → 1,2-Diacyl-sn-glycerol(20:5(5Z,8Z,11Z,14Z,17Z)/16:0) + Digalactosyl-diacylglycerol(20:5(5Z,8Z,11Z,14Z,17Z)/16:0) in the chloroplast. Galactolipid galactosyltransferase(20:5(5Z,8Z,11Z,14Z,17Z)/16:0) (EC 2.4.1.184), encoded by 312047. Based on homology. Restricted to values observed in literature (doi: 10.1111/pre.12015), (Journal of General Microbiology (1993), 139, 465-472), (DOI: 10.1016/S0031-9422(00)83880-7), (DOI: 10.1016/S0031-9422(97)01080-7) and http://dx.doi.org/10.1104/pp.114. 312047 assessed to be periplastic targeted (between ER and Plastid).
- 1,2-Diacyl-3-O-galactosyl-sn-glycerol(20:5(5Z,8Z,11Z,14Z,17Z)/16:0) + 1,2-Diacyl-3-O-galactosyl-sn-glycerol(20:5(5Z,8Z,11Z,14Z,17Z)/16:1(9Z)) → 1,2-Diacyl-sn-glycerol(20:5(5Z,8Z,11Z,14Z,17Z)/16:1(9Z)) + Digalactosyl-diacylglycerol(20:5(5Z,8Z,11Z,14Z,17Z)/16:0) in the chloroplast. Galactolipid galactosyltransferase(20:5(5Z,8Z,11Z,14Z,17Z)/16:0) (EC 2.4.1.184), encoded by 312047. Based on homology. Restricted to values observed in literature (doi: 10.1111/pre.12015), (Journal of General Microbiology (1993), 139, 465-472), (DOI: 10.1016/S0031-9422(00)83880-7), (DOI: 10.1016/S0031-9422(97)01080-7) and http://dx.doi.org/10.1104/pp.114. 312047 assessed to be periplastic targeted (between ER and Plastid).
- UDP-alpha-D-galactose + 1,2-Diacyl-sn-glycerol(20:5(5Z,8Z,11Z,14Z,17Z)/16:1(9Z)) → H+ + UDP + 1,2-Diacyl-3-O-galactosyl-sn-glycerol(20:5(5Z,8Z,11Z,14Z,17Z)/16:1(9Z)) in the chloroplast. Monogalactosyldiacylglycerol synthase(20:5(5Z,8Z,11Z,14Z,17Z)/16:1(9Z)) (EC 2.4.1.46), encoded by (304454) or (301435) or (309038). Based on homology. 309038 localization is not definitive.
- 2 H+ + Oxygen + 2 Ferredoxin (reduced) [2Fe-2S] + 1,2-Diacyl-3-O-galactosyl-sn-glycerol(20:5(5Z,8Z,11Z,14Z,17Z)/16:1(9Z)) → 2 H2O + 2 Ferredoxin (oxidized) [2Fe-2S] + 1,2-Diacyl-3-O-galactosyl-sn-glycerol(20:5(5Z,8Z,11Z,14Z,17Z)/16:2(9Z,12Z)) in the chloroplast. Delta-12 desaturase (20:5(5Z,8Z,11Z,14Z,17Z)/16:2(9Z,12Z))(MGDG sn-2) (EC 1.14.19.2), encoded by 300552. Delta12 desaturation reaction in plastid FA biosynthesis. Highly specific for delta9 acyl-ACP FAs. Detailed info here: www.plantphysiol.org/cgi/doi/10.1104/pp.102.018317. Preferentially desaturates the fatty acid on the sn-2 position of MGDG based on lipid profiles in doi: 10.1111/pre.12015 and doi:http://dx.doi.org/10.1104/pp.114.
- 2 H+ + Oxygen + 2 Ferredoxin (reduced) [2Fe-2S] + 1,2-Diacyl-3-O-galactosyl-sn-glycerol(20:5(5Z,8Z,11Z,14Z,17Z)/16:2(9Z,12Z)) → 2 H2O + 2 Ferredoxin (oxidized) [2Fe-2S] + 1,2-Diacyl-3-O-galactosyl-sn-glycerol(20:5(5Z,8Z,11Z,14Z,17Z)/16:3(6Z,9Z,12Z)) in the chloroplast. Delta-6` desaturase (20:5(5Z,8Z,11Z,14Z,17Z)/16:3(6Z,9Z,12Z))(MGDG sn-2) (EC 1.14.19.2), encoded by 305685. Delta6 desaturation reaction in plastid FA biosynthesis to make HTA. Detailed info here: doi:10.1046/j.1432-1033.2002.03104.x. Localized it to the sn-2 position of MGDG based on the lack of desaturated 16:3(6Z,9Z,12Z) in the sn-1 position (doi: 10.1111/pre.12015)
- 2 H+ + Oxygen + 2 Ferredoxin (reduced) [2Fe-2S] + 1,2-Diacyl-3-O-galactosyl-sn-glycerol(20:5(5Z,8Z,11Z,14Z,17Z)/16:3(6Z,9Z,12Z)) → 2 H2O + 2 Ferredoxin (oxidized) [2Fe-2S] + 1,2-Diacyl-3-O-galactosyl-sn-glycerol(20:5(5Z,8Z,11Z,14Z,17Z)/16:4(6Z,9Z,12Z,15Z)) in the chloroplast. Delta-15 desaturase (20:5(5Z,8Z,11Z,14Z,17Z)/16:4(6Z,9Z,12Z,15Z))(MGDG sn-2) (EC 1.14.19.2), encoded by 304228. Based on homology. Plastid targeted desaturase that has homology only to marine organisms. Only seen with EPA in the sn-1 probably based on concentration of 16:4 being too low to see on less abundant lipids.
- 1,2-Diacyl-3-O-galactosyl-sn-glycerol(16:1(9Z)/16:0) + 1,2-Diacyl-3-O-galactosyl-sn-glycerol(20:5(5Z,8Z,11Z,14Z,17Z)/16:4(6Z,9Z,12Z,15Z)) → Digalactosyl-diacylglycerol(16:1(9Z)/16:0) + 1,2-Diacyl-sn-glycerol(20:5(5Z,8Z,11Z,14Z,17Z)/16:4(6Z,9Z,12Z,15Z)) in the chloroplast. Galactolipid galactosyltransferase(16:1(9Z)/16:0) (EC 2.4.1.184), encoded by 312047. Based on homology. Restricted to values observed in literature (doi: 10.1111/pre.12015), (Journal of General Microbiology (1993), 139, 465-472), (DOI: 10.1016/S0031-9422(00)83880-7), (DOI: 10.1016/S0031-9422(97)01080-7) and http://dx.doi.org/10.1104/pp.114. 312047 assessed to be periplastic targeted (between ER and Plastid).
- UDP-alpha-D-galactose + 1,2-Diacyl-sn-glycerol(20:5(5Z,8Z,11Z,14Z,17Z)/16:4(6Z,9Z,12Z,15Z)) → H+ + UDP + 1,2-Diacyl-3-O-galactosyl-sn-glycerol(20:5(5Z,8Z,11Z,14Z,17Z)/16:4(6Z,9Z,12Z,15Z)) in the chloroplast. Monogalactosyldiacylglycerol synthase(20:5(5Z,8Z,11Z,14Z,17Z)/16:4(6Z,9Z,12Z,15Z)) (EC 2.4.1.46), encoded by (304454) or (301435) or (309038). Based on homology. 309038 localization is not definitive.
- 1,2-Diacyl-3-O-galactosyl-sn-glycerol(16:1(9Z)/16:1(9Z)) + 1,2-Diacyl-3-O-galactosyl-sn-glycerol(20:5(5Z,8Z,11Z,14Z,17Z)/16:4(6Z,9Z,12Z,15Z)) → Digalactosyl-diacylglycerol(16:1(9Z)/16:1(9Z)) + 1,2-Diacyl-sn-glycerol(20:5(5Z,8Z,11Z,14Z,17Z)/16:4(6Z,9Z,12Z,15Z)) in the chloroplast. Galactolipid galactosyltransferase(16:1(9Z)/16:1(9Z)) (EC 2.4.1.184), encoded by 312047. Based on homology. Restricted to values observed in literature (doi: 10.1111/pre.12015), (Journal of General Microbiology (1993), 139, 465-472), (DOI: 10.1016/S0031-9422(00)83880-7), (DOI: 10.1016/S0031-9422(97)01080-7) and http://dx.doi.org/10.1104/pp.114. 312047 assessed to be periplastic targeted (between ER and Plastid).
- 1,2-Diacyl-3-O-galactosyl-sn-glycerol(18:1(9Z)/16:1(9Z)) + 1,2-Diacyl-3-O-galactosyl-sn-glycerol(20:5(5Z,8Z,11Z,14Z,17Z)/16:4(6Z,9Z,12Z,15Z)) → Digalactosyl-diacylglycerol(18:1(9Z)/16:1(9Z)) + 1,2-Diacyl-sn-glycerol(20:5(5Z,8Z,11Z,14Z,17Z)/16:4(6Z,9Z,12Z,15Z)) in the chloroplast. Galactolipid galactosyltransferase(18:1(9Z)/16:1(9Z)) (EC 2.4.1.184), encoded by 312047. Based on homology. Restricted to values observed in literature (doi: 10.1111/pre.12015), (Journal of General Microbiology (1993), 139, 465-472), (DOI: 10.1016/S0031-9422(00)83880-7), (DOI: 10.1016/S0031-9422(97)01080-7) and http://dx.doi.org/10.1104/pp.114. 312047 assessed to be periplastic targeted (between ER and Plastid).
- 1,2-Diacyl-3-O-galactosyl-sn-glycerol(20:5(5Z,8Z,11Z,14Z,17Z)/16:0) + 1,2-Diacyl-3-O-galactosyl-sn-glycerol(20:5(5Z,8Z,11Z,14Z,17Z)/16:4(6Z,9Z,12Z,15Z)) → Digalactosyl-diacylglycerol(20:5(5Z,8Z,11Z,14Z,17Z)/16:0) + 1,2-Diacyl-sn-glycerol(20:5(5Z,8Z,11Z,14Z,17Z)/16:4(6Z,9Z,12Z,15Z)) in the chloroplast. Galactolipid galactosyltransferase(20:5(5Z,8Z,11Z,14Z,17Z)/16:0) (EC 2.4.1.184), encoded by 312047. Based on homology. Restricted to values observed in literature (doi: 10.1111/pre.12015), (Journal of General Microbiology (1993), 139, 465-472), (DOI: 10.1016/S0031-9422(00)83880-7), (DOI: 10.1016/S0031-9422(97)01080-7) and http://dx.doi.org/10.1104/pp.114. 312047 assessed to be periplastic targeted (between ER and Plastid).
- 1,2-Diacyl-3-O-galactosyl-sn-glycerol(20:5(5Z,8Z,11Z,14Z,17Z)/16:1(9Z)) + 1,2-Diacyl-3-O-galactosyl-sn-glycerol(20:5(5Z,8Z,11Z,14Z,17Z)/16:4(6Z,9Z,12Z,15Z)) → Digalactosyl-diacylglycerol(20:5(5Z,8Z,11Z,14Z,17Z)/16:1(9Z)) + 1,2-Diacyl-sn-glycerol(20:5(5Z,8Z,11Z,14Z,17Z)/16:4(6Z,9Z,12Z,15Z)) in the chloroplast. Galactolipid galactosyltransferase(20:5(5Z,8Z,11Z,14Z,17Z)/16:1(9Z)) (EC 2.4.1.184), encoded by 312047. Based on homology. Restricted to values observed in literature (doi: 10.1111/pre.12015), (Journal of General Microbiology (1993), 139, 465-472), (DOI: 10.1016/S0031-9422(00)83880-7), (DOI: 10.1016/S0031-9422(97)01080-7) and http://dx.doi.org/10.1104/pp.114. 312047 assessed to be periplastic targeted (between ER and Plastid).
- 1,2-Diacyl-3-O-galactosyl-sn-glycerol(18:1(9Z)/16:2(9Z,12Z)) + 1,2-Diacyl-3-O-galactosyl-sn-glycerol(20:5(5Z,8Z,11Z,14Z,17Z)/16:4(6Z,9Z,12Z,15Z)) → Digalactosyl-diacylglycerol(18:1(9Z)/16:2(9Z,12Z)) + 1,2-Diacyl-sn-glycerol(20:5(5Z,8Z,11Z,14Z,17Z)/16:4(6Z,9Z,12Z,15Z)) in the chloroplast. Galactolipid galactosyltransferase(18:1(9Z)/16:2(9Z,12Z)) (EC 2.4.1.184), encoded by 312047. Based on homology. Restricted to values observed in literature (doi: 10.1111/pre.12015), (Journal of General Microbiology (1993), 139, 465-472), (DOI: 10.1016/S0031-9422(00)83880-7), (DOI: 10.1016/S0031-9422(97)01080-7) and http://dx.doi.org/10.1104/pp.114. 312047 assessed to be periplastic targeted (between ER and Plastid).
- 1,2-Diacyl-3-O-galactosyl-sn-glycerol(20:5(5Z,8Z,11Z,14Z,17Z)/16:2(9Z,12Z)) + 1,2-Diacyl-3-O-galactosyl-sn-glycerol(20:5(5Z,8Z,11Z,14Z,17Z)/16:4(6Z,9Z,12Z,15Z)) → Digalactosyl-diacylglycerol(20:5(5Z,8Z,11Z,14Z,17Z)/16:2(9Z,12Z)) + 1,2-Diacyl-sn-glycerol(20:5(5Z,8Z,11Z,14Z,17Z)/16:4(6Z,9Z,12Z,15Z)) in the chloroplast. Galactolipid galactosyltransferase(20:5(5Z,8Z,11Z,14Z,17Z)/16:2(9Z,12Z)) (EC 2.4.1.184), encoded by 312047. Based on homology. Restricted to values observed in literature (doi: 10.1111/pre.12015), (Journal of General Microbiology (1993), 139, 465-472), (DOI: 10.1016/S0031-9422(00)83880-7), (DOI: 10.1016/S0031-9422(97)01080-7) and http://dx.doi.org/10.1104/pp.114. 312047 assessed to be periplastic targeted (between ER and Plastid).
- 1,2-Diacyl-3-O-galactosyl-sn-glycerol(18:1(9Z)/16:3(6Z,9Z,12Z)) + 1,2-Diacyl-3-O-galactosyl-sn-glycerol(20:5(5Z,8Z,11Z,14Z,17Z)/16:4(6Z,9Z,12Z,15Z)) → Digalactosyl-diacylglycerol(18:1(9Z)/16:3(6Z,9Z,12Z)) + 1,2-Diacyl-sn-glycerol(20:5(5Z,8Z,11Z,14Z,17Z)/16:4(6Z,9Z,12Z,15Z)) in the chloroplast. Galactolipid galactosyltransferase(18:1(9Z)/16:3(6Z,9Z,12Z)) (EC 2.4.1.184), encoded by 312047. Based on homology. Restricted to values observed in literature (doi: 10.1111/pre.12015), (Journal of General Microbiology (1993), 139, 465-472), (DOI: 10.1016/S0031-9422(00)83880-7), (DOI: 10.1016/S0031-9422(97)01080-7) and http://dx.doi.org/10.1104/pp.114. 312047 assessed to be periplastic targeted (between ER and Plastid).
- 1,2-Diacyl-3-O-galactosyl-sn-glycerol(20:5(5Z,8Z,11Z,14Z,17Z)/16:3(6Z,9Z,12Z)) + 1,2-Diacyl-3-O-galactosyl-sn-glycerol(20:5(5Z,8Z,11Z,14Z,17Z)/16:4(6Z,9Z,12Z,15Z)) → Digalactosyl-diacylglycerol(20:5(5Z,8Z,11Z,14Z,17Z)/16:3(6Z,9Z,12Z)) + 1,2-Diacyl-sn-glycerol(20:5(5Z,8Z,11Z,14Z,17Z)/16:4(6Z,9Z,12Z,15Z)) in the chloroplast. Galactolipid galactosyltransferase(20:5(5Z,8Z,11Z,14Z,17Z)/16:3(6Z,9Z,12Z)) (EC 2.4.1.184), encoded by 312047. Based on homology. Restricted to values observed in literature (doi: 10.1111/pre.12015), (Journal of General Microbiology (1993), 139, 465-472), (DOI: 10.1016/S0031-9422(00)83880-7), (DOI: 10.1016/S0031-9422(97)01080-7) and http://dx.doi.org/10.1104/pp.114. 312047 assessed to be periplastic targeted (between ER and Plastid).
- 2 H2O + 1,2-Diacyl-3-O-galactosyl-sn-glycerol(20:5(5Z,8Z,11Z,14Z,17Z)/16:4(6Z,9Z,12Z,15Z)) → 2 H+ + (5Z,8Z,11Z,14Z,17Z)-eicosapentaenoic acid + (6Z,9Z,12Z,15Z)-hexadecatetraenoate (C16:4) + 3-beta-D-Galactosyl-sn-glycerol in the chloroplast. Galactolipid acylhydrolase (MGDG)(20:5(5Z,8Z,11Z,14Z,17Z)/16:4(6Z,9Z,12Z,15Z)) (EC 3.1.1.26), encoded by 312027. Based on homology. Calcium-independent phospholipase A2-gamma; homology to AT1G61850, glycolipids MGDG and DGDG are the best substrates and to a less extend PG. Among the phospholipids, PG is by far the best substrate, followed by PI, PC, and PE with a sn-1 hydrolysis preference. Also accepts PA but with a sn-2 hydrolysis preference. Gene predicted to be plastid periplasm targeted (between ER and Plastid).
- UDP-alpha-D-galactose + 1,2-Diacyl-3-O-galactosyl-sn-glycerol(20:5(5Z,8Z,11Z,14Z,17Z)/16:3(6Z,9Z,12Z)) → H+ + UDP + Digalactosyl-diacylglycerol(20:5(5Z,8Z,11Z,14Z,17Z)/16:3(6Z,9Z,12Z)) in the chloroplast. UDP-galactose-dependent DGDG synthase(20:5(5Z,8Z,11Z,14Z,17Z)/16:3(6Z,9Z,12Z)) (EC 2.4.1.241), encoded by 303718. Based on homology. Restricted to values observed in literature (doi: 10.1111/pre.12015), (Journal of General Microbiology (1993), 139, 465-472), (DOI: 10.1016/S0031-9422(00)83880-7), (DOI: 10.1016/S0031-9422(97)01080-7) and http://dx.doi.org/10.1104/pp.114. 303718 may be periplastic targeted (between ER and Plastid).
- 1,2-Diacyl-3-O-galactosyl-sn-glycerol(16:1(9Z)/16:0) + 1,2-Diacyl-3-O-galactosyl-sn-glycerol(20:5(5Z,8Z,11Z,14Z,17Z)/16:3(6Z,9Z,12Z)) → Digalactosyl-diacylglycerol(16:1(9Z)/16:0) + 1,2-Diacyl-sn-glycerol(20:5(5Z,8Z,11Z,14Z,17Z)/16:3(6Z,9Z,12Z)) in the chloroplast. Galactolipid galactosyltransferase(16:1(9Z)/16:0) (EC 2.4.1.184), encoded by 312047. Based on homology. Restricted to values observed in literature (doi: 10.1111/pre.12015), (Journal of General Microbiology (1993), 139, 465-472), (DOI: 10.1016/S0031-9422(00)83880-7), (DOI: 10.1016/S0031-9422(97)01080-7) and http://dx.doi.org/10.1104/pp.114. 312047 assessed to be periplastic targeted (between ER and Plastid).
- UDP-alpha-D-galactose + 1,2-Diacyl-sn-glycerol(20:5(5Z,8Z,11Z,14Z,17Z)/16:3(6Z,9Z,12Z)) → H+ + UDP + 1,2-Diacyl-3-O-galactosyl-sn-glycerol(20:5(5Z,8Z,11Z,14Z,17Z)/16:3(6Z,9Z,12Z)) in the chloroplast. Monogalactosyldiacylglycerol synthase(20:5(5Z,8Z,11Z,14Z,17Z)/16:3(6Z,9Z,12Z)) (EC 2.4.1.46), encoded by (304454) or (301435) or (309038). Based on homology. 309038 localization is not definitive.
- 1,2-Diacyl-3-O-galactosyl-sn-glycerol(16:1(9Z)/16:1(9Z)) + 1,2-Diacyl-3-O-galactosyl-sn-glycerol(20:5(5Z,8Z,11Z,14Z,17Z)/16:3(6Z,9Z,12Z)) → Digalactosyl-diacylglycerol(16:1(9Z)/16:1(9Z)) + 1,2-Diacyl-sn-glycerol(20:5(5Z,8Z,11Z,14Z,17Z)/16:3(6Z,9Z,12Z)) in the chloroplast. Galactolipid galactosyltransferase(16:1(9Z)/16:1(9Z)) (EC 2.4.1.184), encoded by 312047. Based on homology. Restricted to values observed in literature (doi: 10.1111/pre.12015), (Journal of General Microbiology (1993), 139, 465-472), (DOI: 10.1016/S0031-9422(00)83880-7), (DOI: 10.1016/S0031-9422(97)01080-7) and http://dx.doi.org/10.1104/pp.114. 312047 assessed to be periplastic targeted (between ER and Plastid).
- 1,2-Diacyl-3-O-galactosyl-sn-glycerol(18:1(9Z)/16:1(9Z)) + 1,2-Diacyl-3-O-galactosyl-sn-glycerol(20:5(5Z,8Z,11Z,14Z,17Z)/16:3(6Z,9Z,12Z)) → Digalactosyl-diacylglycerol(18:1(9Z)/16:1(9Z)) + 1,2-Diacyl-sn-glycerol(20:5(5Z,8Z,11Z,14Z,17Z)/16:3(6Z,9Z,12Z)) in the chloroplast. Galactolipid galactosyltransferase(18:1(9Z)/16:1(9Z)) (EC 2.4.1.184), encoded by 312047. Based on homology. Restricted to values observed in literature (doi: 10.1111/pre.12015), (Journal of General Microbiology (1993), 139, 465-472), (DOI: 10.1016/S0031-9422(00)83880-7), (DOI: 10.1016/S0031-9422(97)01080-7) and http://dx.doi.org/10.1104/pp.114. 312047 assessed to be periplastic targeted (between ER and Plastid).
- 1,2-Diacyl-3-O-galactosyl-sn-glycerol(20:5(5Z,8Z,11Z,14Z,17Z)/16:0) + 1,2-Diacyl-3-O-galactosyl-sn-glycerol(20:5(5Z,8Z,11Z,14Z,17Z)/16:3(6Z,9Z,12Z)) → Digalactosyl-diacylglycerol(20:5(5Z,8Z,11Z,14Z,17Z)/16:0) + 1,2-Diacyl-sn-glycerol(20:5(5Z,8Z,11Z,14Z,17Z)/16:3(6Z,9Z,12Z)) in the chloroplast. Galactolipid galactosyltransferase(20:5(5Z,8Z,11Z,14Z,17Z)/16:0) (EC 2.4.1.184), encoded by 312047. Based on homology. Restricted to values observed in literature (doi: 10.1111/pre.12015), (Journal of General Microbiology (1993), 139, 465-472), (DOI: 10.1016/S0031-9422(00)83880-7), (DOI: 10.1016/S0031-9422(97)01080-7) and http://dx.doi.org/10.1104/pp.114. 312047 assessed to be periplastic targeted (between ER and Plastid).
- 1,2-Diacyl-3-O-galactosyl-sn-glycerol(20:5(5Z,8Z,11Z,14Z,17Z)/16:1(9Z)) + 1,2-Diacyl-3-O-galactosyl-sn-glycerol(20:5(5Z,8Z,11Z,14Z,17Z)/16:3(6Z,9Z,12Z)) → Digalactosyl-diacylglycerol(20:5(5Z,8Z,11Z,14Z,17Z)/16:1(9Z)) + 1,2-Diacyl-sn-glycerol(20:5(5Z,8Z,11Z,14Z,17Z)/16:3(6Z,9Z,12Z)) in the chloroplast. Galactolipid galactosyltransferase(20:5(5Z,8Z,11Z,14Z,17Z)/16:1(9Z)) (EC 2.4.1.184), encoded by 312047. Based on homology. Restricted to values observed in literature (doi: 10.1111/pre.12015), (Journal of General Microbiology (1993), 139, 465-472), (DOI: 10.1016/S0031-9422(00)83880-7), (DOI: 10.1016/S0031-9422(97)01080-7) and http://dx.doi.org/10.1104/pp.114. 312047 assessed to be periplastic targeted (between ER and Plastid).
- 1,2-Diacyl-3-O-galactosyl-sn-glycerol(18:1(9Z)/16:2(9Z,12Z)) + 1,2-Diacyl-3-O-galactosyl-sn-glycerol(20:5(5Z,8Z,11Z,14Z,17Z)/16:3(6Z,9Z,12Z)) → Digalactosyl-diacylglycerol(18:1(9Z)/16:2(9Z,12Z)) + 1,2-Diacyl-sn-glycerol(20:5(5Z,8Z,11Z,14Z,17Z)/16:3(6Z,9Z,12Z)) in the chloroplast. Galactolipid galactosyltransferase(18:1(9Z)/16:2(9Z,12Z)) (EC 2.4.1.184), encoded by 312047. Based on homology. Restricted to values observed in literature (doi: 10.1111/pre.12015), (Journal of General Microbiology (1993), 139, 465-472), (DOI: 10.1016/S0031-9422(00)83880-7), (DOI: 10.1016/S0031-9422(97)01080-7) and http://dx.doi.org/10.1104/pp.114. 312047 assessed to be periplastic targeted (between ER and Plastid).
- 1,2-Diacyl-3-O-galactosyl-sn-glycerol(20:5(5Z,8Z,11Z,14Z,17Z)/16:2(9Z,12Z)) + 1,2-Diacyl-3-O-galactosyl-sn-glycerol(20:5(5Z,8Z,11Z,14Z,17Z)/16:3(6Z,9Z,12Z)) → Digalactosyl-diacylglycerol(20:5(5Z,8Z,11Z,14Z,17Z)/16:2(9Z,12Z)) + 1,2-Diacyl-sn-glycerol(20:5(5Z,8Z,11Z,14Z,17Z)/16:3(6Z,9Z,12Z)) in the chloroplast. Galactolipid galactosyltransferase(20:5(5Z,8Z,11Z,14Z,17Z)/16:2(9Z,12Z)) (EC 2.4.1.184), encoded by 312047. Based on homology. Restricted to values observed in literature (doi: 10.1111/pre.12015), (Journal of General Microbiology (1993), 139, 465-472), (DOI: 10.1016/S0031-9422(00)83880-7), (DOI: 10.1016/S0031-9422(97)01080-7) and http://dx.doi.org/10.1104/pp.114. 312047 assessed to be periplastic targeted (between ER and Plastid).
- 1,2-Diacyl-3-O-galactosyl-sn-glycerol(18:1(9Z)/16:3(6Z,9Z,12Z)) + 1,2-Diacyl-3-O-galactosyl-sn-glycerol(20:5(5Z,8Z,11Z,14Z,17Z)/16:3(6Z,9Z,12Z)) → Digalactosyl-diacylglycerol(18:1(9Z)/16:3(6Z,9Z,12Z)) + 1,2-Diacyl-sn-glycerol(20:5(5Z,8Z,11Z,14Z,17Z)/16:3(6Z,9Z,12Z)) in the chloroplast. Galactolipid galactosyltransferase(18:1(9Z)/16:3(6Z,9Z,12Z)) (EC 2.4.1.184), encoded by 312047. Based on homology. Restricted to values observed in literature (doi: 10.1111/pre.12015), (Journal of General Microbiology (1993), 139, 465-472), (DOI: 10.1016/S0031-9422(00)83880-7), (DOI: 10.1016/S0031-9422(97)01080-7) and http://dx.doi.org/10.1104/pp.114. 312047 assessed to be periplastic targeted (between ER and Plastid).
- 1,2-Diacyl-3-O-galactosyl-sn-glycerol(16:1(9Z)/16:0) + 1,2-Diacyl-3-O-galactosyl-sn-glycerol(20:5(5Z,8Z,11Z,14Z,17Z)/16:3(6Z,9Z,12Z)) → 1,2-Diacyl-sn-glycerol(16:1(9Z)/16:0) + Digalactosyl-diacylglycerol(20:5(5Z,8Z,11Z,14Z,17Z)/16:3(6Z,9Z,12Z)) in the chloroplast. Galactolipid galactosyltransferase(20:5(5Z,8Z,11Z,14Z,17Z)/16:3(6Z,9Z,12Z)) (EC 2.4.1.184), encoded by 312047. Based on homology. Restricted to values observed in literature (doi: 10.1111/pre.12015), (Journal of General Microbiology (1993), 139, 465-472), (DOI: 10.1016/S0031-9422(00)83880-7), (DOI: 10.1016/S0031-9422(97)01080-7) and http://dx.doi.org/10.1104/pp.114. 312047 assessed to be periplastic targeted (between ER and Plastid).
- 1,2-Diacyl-3-O-galactosyl-sn-glycerol(16:1(9Z)/16:1(9Z)) + 1,2-Diacyl-3-O-galactosyl-sn-glycerol(20:5(5Z,8Z,11Z,14Z,17Z)/16:3(6Z,9Z,12Z)) → 1,2-Diacyl-sn-glycerol(16:1(9Z)/16:1(9Z)) + Digalactosyl-diacylglycerol(20:5(5Z,8Z,11Z,14Z,17Z)/16:3(6Z,9Z,12Z)) in the chloroplast. Galactolipid galactosyltransferase(20:5(5Z,8Z,11Z,14Z,17Z)/16:3(6Z,9Z,12Z)) (EC 2.4.1.184), encoded by 312047. Based on homology. Restricted to values observed in literature (doi: 10.1111/pre.12015), (Journal of General Microbiology (1993), 139, 465-472), (DOI: 10.1016/S0031-9422(00)83880-7), (DOI: 10.1016/S0031-9422(97)01080-7) and http://dx.doi.org/10.1104/pp.114. 312047 assessed to be periplastic targeted (between ER and Plastid).
- 1,2-Diacyl-3-O-galactosyl-sn-glycerol(18:1(9Z)/16:1(9Z)) + 1,2-Diacyl-3-O-galactosyl-sn-glycerol(20:5(5Z,8Z,11Z,14Z,17Z)/16:3(6Z,9Z,12Z)) → 1,2-Diacyl-sn-glycerol(18:1(9Z)/16:1(9Z)) + Digalactosyl-diacylglycerol(20:5(5Z,8Z,11Z,14Z,17Z)/16:3(6Z,9Z,12Z)) in the chloroplast. Galactolipid galactosyltransferase(20:5(5Z,8Z,11Z,14Z,17Z)/16:3(6Z,9Z,12Z)) (EC 2.4.1.184), encoded by 312047. Based on homology. Restricted to values observed in literature (doi: 10.1111/pre.12015), (Journal of General Microbiology (1993), 139, 465-472), (DOI: 10.1016/S0031-9422(00)83880-7), (DOI: 10.1016/S0031-9422(97)01080-7) and http://dx.doi.org/10.1104/pp.114. 312047 assessed to be periplastic targeted (between ER and Plastid).
- 1,2-Diacyl-3-O-galactosyl-sn-glycerol(20:5(5Z,8Z,11Z,14Z,17Z)/16:0) + 1,2-Diacyl-3-O-galactosyl-sn-glycerol(20:5(5Z,8Z,11Z,14Z,17Z)/16:3(6Z,9Z,12Z)) → 1,2-Diacyl-sn-glycerol(20:5(5Z,8Z,11Z,14Z,17Z)/16:0) + Digalactosyl-diacylglycerol(20:5(5Z,8Z,11Z,14Z,17Z)/16:3(6Z,9Z,12Z)) in the chloroplast. Galactolipid galactosyltransferase(20:5(5Z,8Z,11Z,14Z,17Z)/16:3(6Z,9Z,12Z)) (EC 2.4.1.184), encoded by 312047. Based on homology. Restricted to values observed in literature (doi: 10.1111/pre.12015), (Journal of General Microbiology (1993), 139, 465-472), (DOI: 10.1016/S0031-9422(00)83880-7), (DOI: 10.1016/S0031-9422(97)01080-7) and http://dx.doi.org/10.1104/pp.114. 312047 assessed to be periplastic targeted (between ER and Plastid).
- 1,2-Diacyl-3-O-galactosyl-sn-glycerol(20:5(5Z,8Z,11Z,14Z,17Z)/16:1(9Z)) + 1,2-Diacyl-3-O-galactosyl-sn-glycerol(20:5(5Z,8Z,11Z,14Z,17Z)/16:3(6Z,9Z,12Z)) → 1,2-Diacyl-sn-glycerol(20:5(5Z,8Z,11Z,14Z,17Z)/16:1(9Z)) + Digalactosyl-diacylglycerol(20:5(5Z,8Z,11Z,14Z,17Z)/16:3(6Z,9Z,12Z)) in the chloroplast. Galactolipid galactosyltransferase(20:5(5Z,8Z,11Z,14Z,17Z)/16:3(6Z,9Z,12Z)) (EC 2.4.1.184), encoded by 312047. Based on homology. Restricted to values observed in literature (doi: 10.1111/pre.12015), (Journal of General Microbiology (1993), 139, 465-472), (DOI: 10.1016/S0031-9422(00)83880-7), (DOI: 10.1016/S0031-9422(97)01080-7) and http://dx.doi.org/10.1104/pp.114. 312047 assessed to be periplastic targeted (between ER and Plastid).
- 1,2-Diacyl-3-O-galactosyl-sn-glycerol(18:1(9Z)/16:2(9Z,12Z)) + 1,2-Diacyl-3-O-galactosyl-sn-glycerol(20:5(5Z,8Z,11Z,14Z,17Z)/16:3(6Z,9Z,12Z)) → Digalactosyl-diacylglycerol(20:5(5Z,8Z,11Z,14Z,17Z)/16:3(6Z,9Z,12Z)) + 1,2-Diacyl-sn-glycerol(18:1(9Z)/16:2(9Z,12Z)) in the chloroplast. Galactolipid galactosyltransferase(20:5(5Z,8Z,11Z,14Z,17Z)/16:3(6Z,9Z,12Z)) (EC 2.4.1.184), encoded by 312047. Based on homology. Restricted to values observed in literature (doi: 10.1111/pre.12015), (Journal of General Microbiology (1993), 139, 465-472), (DOI: 10.1016/S0031-9422(00)83880-7), (DOI: 10.1016/S0031-9422(97)01080-7) and http://dx.doi.org/10.1104/pp.114. 312047 assessed to be periplastic targeted (between ER and Plastid).
- UDP-alpha-D-galactose + 1,2-Diacyl-sn-glycerol(18:1(9Z)/16:2(9Z,12Z)) → H+ + UDP + 1,2-Diacyl-3-O-galactosyl-sn-glycerol(18:1(9Z)/16:2(9Z,12Z)) in the chloroplast. Monogalactosyldiacylglycerol synthase(18:1(9Z)/16:2(9Z,12Z)) (EC 2.4.1.46), encoded by (304454) or (301435) or (309038). Based on homology. 309038 localization is not definitive.
- UDP-alpha-D-galactose + 1,2-Diacyl-3-O-galactosyl-sn-glycerol(18:1(9Z)/16:2(9Z,12Z)) → H+ + UDP + Digalactosyl-diacylglycerol(18:1(9Z)/16:2(9Z,12Z)) in the chloroplast. UDP-galactose-dependent DGDG synthase(18:1(9Z)/16:2(9Z,12Z)) (EC 2.4.1.241), encoded by 303718. Based on homology. Restricted to values observed in literature (doi: 10.1111/pre.12015), (Journal of General Microbiology (1993), 139, 465-472), (DOI: 10.1016/S0031-9422(00)83880-7), (DOI: 10.1016/S0031-9422(97)01080-7) and http://dx.doi.org/10.1104/pp.114. 303718 may be periplastic targeted (between ER and Plastid).

Subsystem: Galactoglycerolipid metabolism